Valine, leucine and isoleucine degradation in Saccharomyces cerevisiae
Subsystem of Saccharomyces cerevisiae (baker's yeast) SEED model (ModelSEED/ProjectNotebooks), a genome-scale metabolic model of Saccharomyces cerevisiae. It holds 5 reactions and 2 genes.
The model file names no subsystems; reactions are grouped by the subsystem or pathway that their identifiers have in BiGG, VMH, KEGG or MetaCyc, so a group may be only a fragment of its pathway.

- 2-Oxoglutarate + L-Valine <=> L-Glutamate + 3-Methyl-2-oxobutanoate in the cytosol. L-Valine:2-oxoglutarate aminotransferase (EC 2.6.1.6), encoded by BAT2 [YJR148W].
- 2-Oxoglutarate + L-Leucine <=> L-Glutamate + 4MOP in the cytosol. L-Leucine:2-oxoglutarate aminotransferase (EC 2.6.1.6), encoded by BAT1 [YHR208W].
- 2-Oxoglutarate + L-Leucine <=> L-Glutamate + 4MOP in the cytosol. L-Leucine:2-oxoglutarate aminotransferase (EC 2.6.1.6), encoded by BAT1 [YHR208W].
- 2-Oxoglutarate + L-Isoleucine <=> L-Glutamate + 3MOP in the cytosol. L-Isoleucine:2-oxoglutarate aminotransferase (EC 2.6.1.42), encoded by BAT1 [YHR208W].
- 2-Oxoglutarate + L-Isoleucine <=> L-Glutamate + 3MOP in the cytosol. L-Isoleucine:2-oxoglutarate aminotransferase (EC 2.6.1.42), encoded by BAT1 [YHR208W].

Genes: BAT2, BAT1